# Fructose and mannose metabolism - Yersinia pseudotuberculosis MD67
KEGG pathway ypu00051
Organism: Yersinia pseudotuberculosis MD67 (Prokaryotes > Bacteria > Enterobacteria > Yersinia)
The steps and any description are KEGG's general ones. This genome's genes are matched to them by orthology.
Class: Metabolism > Carbohydrate metabolism

GDP-Man biosynthesis, Fru-6P => GDP-Man (module M01000, partly present):
1) D-Fructose 6-phosphate <=> D-Mannose 6-phosphate. D-Mannose 6-phosphate <=> D-Fructose 6-phosphate (R00772, EC 5.3.1.8). Catalysed by mannose-6-phosphate isomerase: manA (BZ21_1467).
2) D-Mannose 6-phosphate <=> D-Mannose 1-phosphate (R01818, EC 5.4.2.8). Catalysed by phosphomannomutase: BZ21_1817.
3) D-Mannose 1-phosphate => GDP-mannose. Reaction R00885. No gene is listed for this step.

GDP-D-Rha biosynthesis, GDP-Man => GDP-D-Rha (module M01018, partly present):
1) GDP-mannose => GDP-4-dehydro-6-deoxy-D-mannose. Reaction R00888. No gene is listed for this step.
2) GDP-4-dehydro-6-deoxy-D-mannose <=> GDP-6-deoxy-D-mannose. GDP-6-deoxy-D-mannose + NAD+ <=> GDP-4-dehydro-6-deoxy-D-mannose + NADH + H+ (R03397, EC 1.1.1.281). Catalysed by GDP-4-dehydro-6-deoxy-D-mannose reductase: BZ21_253. Alternatively: GDP-6-deoxy-D-mannose + NADP+ <=> GDP-4-dehydro-6-deoxy-D-mannose + NADPH + H+ (R03399, EC 1.1.1.281). Catalysed by GDP-4-dehydro-6-deoxy-D-mannose reductase: BZ21_253.

Further reactions:
D-Fructose => D-Fructose 6-phosphate. ATP + D-Fructose <=> ADP + D-Fructose 6-phosphate (R00760, EC 2.7.1.4). Catalysed by fructokinase: BZ21_158.
D-Fructose 6-phosphate => D-Fructose 1,6-bisphosphate. ATP + D-Fructose 6-phosphate <=> ADP + D-Fructose 1,6-bisphosphate (R00756, EC 2.7.1.11). Catalysed by 6-phosphofructokinase 1: pfkA (BZ21_3416).
D-Fructose 1,6-bisphosphate => D-Fructose 6-phosphate. D-Fructose 1,6-bisphosphate + H2O <=> D-Fructose 6-phosphate + Orthophosphate (R00762, EC 3.1.3.11). Catalysed by fructose-1,6-bisphosphatase II: glpX (BZ21_3428); fructose-1,6-bisphosphatase I: BZ21_3830.
D-Fructose 1,6-bisphosphate <=> D-Glyceraldehyde 3-phosphate. D-Fructose 1,6-bisphosphate <=> Glycerone phosphate + D-Glyceraldehyde 3-phosphate (R01068, EC 4.1.2.13). Catalysed by fructose-bisphosphate aldolase, class II: fbaA (BZ21_2480), BZ21_3140.
D-Glyceraldehyde 3-phosphate <=> Glycerone phosphate (R01015, EC 5.3.1.1). Catalysed by triosephosphate isomerase (TIM): tpiA (BZ21_3424).
D-Fructose 1-phosphate <=> Glycerone phosphate + D-Glyceraldehyde (R02568, EC 4.1.2.13). Catalysed by fructose-bisphosphate aldolase, class II: fbaA, BZ21_3140.
D-Fructose 1-phosphate => D-Fructose 1,6-bisphosphate. ATP + D-Fructose 1-phosphate <=> ADP + D-Fructose 1,6-bisphosphate (R13203, EC 2.7.1.56). Catalysed by 1-phosphofructokinase: pfkB (BZ21_605).
D-Fructose => D-Fructose 1-phosphate. Protein N(pi)-phospho-L-histidine + D-Fructose <=> Protein histidine + D-Fructose 1-phosphate (R03232, EC 2.7.1.202). Catalysed by fructose PTS system EIIBC or EIIC component: BZ21_606.
D-Mannose => D-Mannose 6-phosphate. Protein N(pi)-phospho-L-histidine + D-Mannose <=> Protein histidine + D-Mannose 6-phosphate (R02630, EC 2.7.1.191). Catalysed by mannose PTS system EIIAB component: manX (BZ21_984); mannose PTS system EIIC component: BZ21_983; mannose PTS system EIID component: BZ21_982.
L-Rhamnose <=> L-Rhamnulose (R02437, EC 5.3.1.14). Catalysed by L-rhamnose isomerase: rhaA (BZ21_3754).
L-Rhamnulose => L-Rhamnulose 1-phosphate. ATP + L-Rhamnulose <=> ADP + L-Rhamnulose 1-phosphate (R03014, EC 2.7.1.5). Catalysed by rhamnulokinase: rhaB (BZ21_3755).
L-Rhamnulose 1-phosphate => (S)-Lactaldehyde + Glycerone phosphate. L-Rhamnulose 1-phosphate <=> Glycerone phosphate + (S)-Lactaldehyde (R02263, EC 4.1.2.19). Catalysed by rhamnulose-1-phosphate aldolase: rhaD (BZ21_3753).
2,4-Diketo-3-deoxy-L-fuconate => (S)-Lactate. 2,4-Diketo-3-deoxy-L-fuconate + H2O <=> (S)-Lactate + Pyruvate (R10691, EC 3.7.1.26). Catalysed by 2,4-didehydro-3-deoxy-L-rhamnonate hydrolase: BZ21_915.
alpha-D-Glucose <=> D-Fructose (R00878, EC 5.3.1.5). Catalysed by xylose isomerase: xylA (BZ21_3248).
D-Allose 6-phosphate <=> D-Allulose 6-phosphate (R09030, EC 5.3.1.6). Catalysed by ribose 5-phosphate isomerase B: rpiB (BZ21_4161).
L-Fuconate => 2-Dehydro-3-deoxy-L-fuconate. L-Fuconate <=> 2-Dehydro-3-deoxy-L-fuconate + H2O (R03688, EC 4.2.1.68). Catalysed by L-fuconate dehydratase: BZ21_916.
2-Dehydro-3-deoxy-L-fuconate => 2,4-Diketo-3-deoxy-L-fuconate. 2-Dehydro-3-deoxy-L-fuconate + NAD+ <=> 2,4-Diketo-3-deoxy-L-fuconate + NADH + H+ (R10690, EC 1.1.1.434). Catalysed by 2-dehydro-3-deoxy-L-fuconate 4-dehydrogenase: BZ21_914.
D-Mannitol 1-phosphate <=> D-Fructose 6-phosphate. D-Mannitol 1-phosphate + NAD+ <=> D-Fructose 6-phosphate + NADH + H+ (R00758, EC 1.1.1.17). Catalysed by mannitol-1-phosphate 5-dehydrogenase: mtlD (BZ21_3276).
Mannitol <=> D-Fructose. Mannitol + NAD+ <=> D-Fructose + NADH + H+ (R00868, EC 1.1.1.11). Catalysed by D-arabinitol 4-dehydrogenase: BZ21_1524.
D-Mannitol 1-phosphate <=> Mannitol. D-Mannitol 1-phosphate + H2O <=> Mannitol + Orthophosphate (R02167, EC 3.1.3.22). Catalysed by mannitol-1-/sugar-/sorbitol-6-phosphatase: BZ21_1889; mannitol-1-/sugar-/sorbitol-6-/2-deoxyglucose-6-phosphatase: yniC (BZ21_1640).
Mannitol => D-Mannitol 1-phosphate. Protein N(pi)-phospho-L-histidine + Mannitol <=> Protein histidine + D-Mannitol 1-phosphate (R02704, EC 2.7.1.197). Catalysed by mannitol PTS system EIICBA or EIICB component: mtlA (BZ21_3275).
